Xenobiotic tolerance in Pseudomonas putida KT2440
Subsystem of m9-EX_T4hcinnm_e:4.04Context_Model (extrevaro/e-merlin), a genome-scale metabolic model of Pseudomonas putida KT2440. It holds 9 reactions and 11 genes.
The model file names no subsystems; reactions are grouped by the subsystem or pathway that their identifiers have in BiGG, VMH, KEGG or MetaCyc, so a group may be only a fragment of its pathway.

- N 2 methyl 3 5 dinitrophenyl 4 methyl 3 5 dinitroaniline [cytosol] + H+ [periplasm] => N 2 methyl 3 5 dinitrophenyl 4 methyl 3 5 dinitroaniline [extracellular space] + H+ [cytosol]. N  2 methyl 3 5 dinitrophenyl  4 methyl 3 5 dinitroaniline extrusion pump, encoded by PP_3425 and PP_3426 and PP_3427.
- H+ + 2 NADPH + 2 4 6 Trinitrotoluene => 4 Hydroxylamino 2 6 dinitrotoluene + H2O + 2 NADP+ in the cytosol. TNT nitroreductase 4 Hydroxylamino 2 6 dinitrotoluene, encoded by PP_0920 or PP_1254 or PP_1478 or PP_2486 or PP_2489 or PP_2490 or PP_3173.
- H+ + 2 NADH + 2 4 6 Trinitrotoluene => 4 Hydroxylamino 2 6 dinitrotoluene + H2O + 2 NAD+ in the cytosol. TNT nitroreductase 4 Hydroxylamino 2 6 dinitrotoluene, encoded by PP_2432 or PP_2486.
- H+ + 2 NADPH + 2 4 6 Trinitrotoluene => 2 Hydroxylamino 4 6 dinitrotoluene + H2O + 2 NADP+ in the cytosol. TNT nitroreductase 2 Hydroxylamino 4 6 dinitrotoluene, encoded by PP_0920 or PP_1254 or PP_1478 or PP_2486 or PP_2489 or PP_3173.
- H+ + 2 NADH + 2 4 6 Trinitrotoluene => 2 Hydroxylamino 4 6 dinitrotoluene + H2O + 2 NAD+ in the cytosol. TNT nitroreductase 2 Hydroxylamino 4 6 dinitrotoluene, encoded by PP_2486.
- H+ + NADPH + 2 2 4 6 Trinitrotoluene => NADP+ + 2 2 4 6 Trinitrotoluene Meisenheimer monohydride complex in the cytosol. TNT nitroreductase Meisenheimer monohydride complex forming, encoded by PP_0920.
- H+ + NADPH + 2 2 4 6 Trinitrotoluene Meisenheimer monohydride complex => NADP+ + 2 2 4 6 trinitrotoluene Meisenheimer dihydride complex in the cytosol. TNT nitroreductase Meisenheimer dihydride complex forming, encoded by PP_0920.
- H+ [periplasm] + 2 4 6 Trinitrotoluene [cytosol] => H+ [cytosol] + 2 4 6 Trinitrotoluene [extracellular space]. 2 4 6 trinitrotoluene extrusion pump, encoded by PP_3425 and PP_3426 and PP_3427.
- N N bis 3 5 dinitrotolyl amine [cytosol] + H+ [periplasm] => N N bis 3 5 dinitrotolyl amine [extracellular space] + H+ [cytosol]. N N bis 3 5 dinitrotolyl  amine extrusion pump, encoded by PP_3425 and PP_3426 and PP_3427.

Genes: PP_3425, PP_3426, PP_3427, PP_0920, PP_1254, PP_1478, PP_2486, PP_2489, PP_2490, PP_3173, PP_2432